Prevotella_stercorea_DSM_18206 (opencobra/cobratoolbox): Methionine and cysteine metabolism
Organism: Leyella stercorea DSM 18206
10 reactions and 8 genes.

1. S-adenosylhomocysteine nucleosidase reversible (AHCYSNS_r), EC 3.2.2.9
   Water + S-Adenosyl-L-homocysteine <-> Adenine + S-Ribosyl-L-homocysteine  (cytosol)
   Genes: g.23116.CDS.1282 and g.23116.CDS.1282

2. S-ribosylhomocysteine cleavage enzyme (RHCCE), EC 4.4.1.21
   S-Ribosyl-L-homocysteine -> L-homocysteine + 4,5-dihydroxy-2,3-pentanedione  (cytosol)
   Genes: g.23116.CDS.1277

3. O-Acetyl-L-homoserine acetate-lyase (AHSERL3)
   O-Acetyl-L-homoserine + Reduced thioredoxin + thiosulfate(2-) <-> proton + acetate + L-homocysteine + Oxidized thioredoxin + Sulfite  (cytosol)
   Genes: g.23116.CDS.313 or g.23116.CDS.1230

4. cystathionine beta-synthase (CYSTS), EC 4.2.1.22
   L-homocysteine + L-serine -> Water + L-cystathionine  (cytosol)

5. cystathionine g-lyase (CYSTGL), EC 4.4.1.1
   Water + L-cystathionine -> 2-Oxobutanoate + Ammonium + L-cysteine  (cytosol)

6. 5-MethyltetrahydrofolateL-homocysteine S-methyltransferase (METSr)
   L-homocysteine + 5-Methyltetrahydrofolate <-> proton + 5,6,7,8-Tetrahydrofolate + L-methionine  (cytosol)
   Genes: g.23116.CDS.1276 or g.23116.CDS.1956

7. methionine adenosyltransferase (METAT), EC 2.5.1.6
   Water + ATP + L-methionine -> hydrogenphosphate + Diphosphate + S-Adenosyl-L-methionine  (cytosol)
   Genes: g.23116.CDS.2180

8. O-acetylhomoserine (thiol)-lyase (AHSERL2), EC 2.5.1.49
   O-Acetyl-L-homoserine + Hydrogen sulfide -> proton + acetate + L-homocysteine  (cytosol)
   Genes: g.23116.CDS.313 or g.23116.CDS.1230

9. homoserine O-succinyltransferase (HSST), EC 2.3.1.46
   L-homoserine + Succinyl-CoA -> Coenzyme A + O-Succinyl-L-homoserine  (cytosol)
   Genes: g.23116.CDS.1077

10. O-succinylhomoserine lyase (H2S), irreversible (SHSL2), EC 2.5.1.-, 2.5.1.48
   Hydrogen sulfide + O-Succinyl-L-homoserine -> proton + L-homocysteine + Succinate  (cytosol)
   Genes: g.23116.CDS.313 or g.23116.CDS.1230